AGORA2 Bacillus subtilis subsp spizizenii str W23: Galactose metabolism
Organism: Bacillus subtilis subsp spizizenii str W23
6 reactions and 9 genes.

- H2O + Lactose → D-Galactose + D-glucose in the cytosol. b-galactosidase (EC 3.2.1.23), encoded by BSUW23_RS17070 or BSUW23_RS03820. MetaNetX MNXR93705.
- ATP + D-Galactose → ADP + D-galactopyranose 1-phosphate + H+ in the cytosol. Galactokinase (EC 2.7.1.6), encoded by BSUW23_RS19170. MetaNetX MNXR32659.
- D-galactopyranose 1-phosphate + H+ + UTP ⇌ Diphosphate + UDP-D-galactose(2-) in the cytosol. Galactose-1-Phosphate Uridylyltransferase (EC 2.7.7.10, 2.7.7.64), encoded by BSUW23_RS19165. Rhea 14212; KEGG R00502; MetaNetX MNXR100014.
- UDPglucose ⇌ UDP-D-galactose(2-) in the cytosol. UDPglucose 4-Epimerase (EC 5.1.3.2), encoded by BSUW23_RS19555 or BSUW23_RS05125. KEGG R00291; MetaNetX MNXR105057.
- D-galactopyranose 1-phosphate + UDPglucose ⇌ D-Glucose 1-phosphate + UDP-D-galactose(2-) in the cytosol. UDPglucose-Hexose-1-Phosphate Uridylyltransferase (EC 2.7.7.12), no gene assigned. KEGG R00955; MetaNetX MNXR105090.
- D-Glucose 1-phosphate + H+ + UTP ⇌ Diphosphate + UDPglucose in the cytosol. UTP-Glucose-1-Phosphate Uridylyltransferase (EC 2.7.7.9), encoded by BSUW23_RS17810 or BSUW23_RS15145 or BSUW23_RS09620. MetaNetX MNXR69105.